One subsystem of PlantCoreMetabolism v2.0.0 (cropsinsilico/tissue-specific-FBA-models), a genome-scale metabolic model of an organism or community that the file does not name: 8 reactions.

- NAD + Formate → CARBON-DIOXIDE + NADH in the plastid. 1.2.1.2-RXN:NIL, no gene assigned.
- Formate + NAD → NADH + CARBON-DIOXIDE in the mitochondrion. 1.2.1.2-RXN:NIL, no gene assigned.
- 0.1 aATP [plastid] + Tetrahydrofolate [plastid] + 0.9 ATP [plastid] + Formate [plastid] + 0.4 H+ [plastid] → 10-FORMYL-THF [plastid] + 0.2 aADP [plastid] + 0.7 Pi [cytoplasm] + 0.3 aPi [cytoplasm] + 0.8 ADP [plastid]. FORMATETHFLIG-RXN:Formate--tetrahydrofolate ligase (EC 6.3.4.3), no gene assigned.
- L-Serine + Tetrahydrofolate ⇌ Glycine + H2O + METHYLENE-THF in the cytoplasm. GLYOHMETRANS-RXN:NIL (EC 2.1.2.1), no gene assigned.
- NADP + METHYLENE-THF → 5-10-METHENYL-THF + NADPH in the cytoplasm. METHYLENETHFDEHYDROG-NADP-RXN:Methylenetetrahydrofolate dehydrogenase (NADP+) (EC 1.5.1.5), no gene assigned.
- 5-10-METHENYL-THF + H2O → 10-FORMYL-THF + H+ in the cytoplasm. METHENYLTHFCYCLOHYDRO-RXN:Methenyltetrahydrofolate cyclohydrolase (EC 3.5.4.9), no gene assigned.
- L-Serine + Tetrahydrofolate ⇌ H2O + METHYLENE-THF + Glycine in the mitochondrion. GLYOHMETRANS-RXN:NIL (EC 2.1.2.1), no gene assigned.
- Tetrahydrofolate + L-Serine ⇌ Glycine + H2O + METHYLENE-THF in the plastid. GLYOHMETRANS-RXN:NIL (EC 2.1.2.1), no gene assigned.

Subsystem: purinedegradationII(anaerobic)